One subsystem of PS (uditakankananonononono/mega27-02-virtual-cell), a genome-scale metabolic model of an organism or community that the file does not name: 8 reactions and 9 genes.
The model file names no subsystems; reactions are grouped by the subsystem or pathway that their identifiers have in BiGG, VMH, KEGG or MetaCyc, so a group may be only a fragment of its pathway.

reaction | equation | compartment | EC | gene rule | PMID
Phosphoglycerate dehydrogenase | 3-Phospho-D-glycerate + NAD+ → 3-Phosphohydroxypyruvate + H+ + NADH | cytosol | 1.1.1.95 | - | -
Phosphoserine transaminase | 3-Phosphohydroxypyruvate + L-Glutamate → 2-Oxoglutarate + O-Phospho-L-serine | cytosol | 2.6.1.52 | Dsui_1939 | -
Phosphoserine phosphatase (L-serine) | H2O + O-Phospho-L-serine → Phosphate + L-Serine | cytosol | 3.1.3.3 | Dsui_2379 or (Dsui_1450 and Dsui_1516) | -
Glycine hydroxymethyltransferase, reversible | L-Serine + 5,6,7,8-Tetrahydrofolate ⇌ Glycine + H2O + 5,10-Methylenetetrahydrofolate | cytosol | 2.1.2.1 | Dsui_0250 or Dsui_1265 or Dsui_2254 | -
Glycine C-acetyltransferase | Acetyl-CoA + Glycine ⇌ L-2-Amino-3-oxobutanoate + CoA | cytosol | 2.3.1.29, 2.3.1.37 | - | -
L-serine dehydrogenase | NADP+ + L-Serine ⇌ 2-Aminomalonate semialdehyde + H+ + NADPH | cytosol | 1.1.1.276 | Dsui_0676 | -
Sarcosine oxidase | H2O + O2 + Sarcosine → Formaldehyde + Glycine + Hydrogen peroxide | cytosol | 1.5.3.1 | - | -
S-2-hydroxyglutarate oxidase | (S)-2-Hydroxyglutarate + O2 → 2-Oxoglutarate + Hydrogen peroxide | cytosol | - | Dsui_2329 | -

Genes: Dsui_0250, Dsui_1265, Dsui_2254, Dsui_0676, Dsui_1939, Dsui_2379, Dsui_1450, Dsui_1516, Dsui_2329

Subsystem: Glycine and Serine Metabolism